Styrene degradation - Listeria monocytogenes CLIP 80459 (serotype 4b)
KEGG pathway lmc00643
Organism: Listeria monocytogenes CLIP 80459 (serotype 4b) (Prokaryotes > Bacteria > Bacilli > Listeria)
The steps and any description are KEGG's general ones. This genome's genes are matched to them by orthology.
Class: Metabolism > Xenobiotics biodegradation and metabolism

[Reactions]
* Lactoyl-CoA => (S)-Lactate. Lactoyl-CoA + Acetate <=> (S)-Lactate + Acetyl-CoA (R05508, EC 2.8.3.1). Catalysed by propionate CoA-transferase: Lm4b_02197.
* Acrylamide => Acrylic acid. Acrylic acid + Ammonia <=> Acrylamide + H2O (R05551, EC 3.5.1.4). Catalysed by amidase: Lm4b_00865, Lm4b_02570.
* 3-Vinylcatechol => 2-Hydroxy-6-oxoocta-2,4,7-trienoate. 3-Vinylcatechol + Oxygen <=> 2-Hydroxy-6-oxoocta-2,4,7-trienoate (R05404, EC 1.13.11.2). Catalysed by catechol 2,3-dioxygenase: Lm4b_00667.
* 2-Phenylacetamide => Phenylacetic acid. 2-Phenylacetamide + H2O <=> Phenylacetic acid + Ammonia (R02540, EC 3.5.1.4). Catalysed by amidase: Lm4b_00865, Lm4b_02570.
